# Phosphonate and phosphinate metabolism - Escherichia coli DH1
KEGG pathway edj00440
Organism: Escherichia coli DH1 (Prokaryotes > Bacteria > Enterobacteria > Escherichia)
The steps and any description are KEGG's general ones. This genome's genes are matched to them by orthology.
Class: Metabolism > Metabolism of other amino acids

Reactions:
Methylphosphonate => alpha-D-Ribose 1-methylphosphonate 5-triphosphate. ATP + Methylphosphonate <=> alpha-D-Ribose 1-methylphosphonate 5-triphosphate + Adenine (R10185, EC 2.7.8.37). Catalysed by alpha-D-ribose 1-methylphosphonate 5-triphosphate synthase subunit PhnL: phnL (ECDH1ME8569_3955); alpha-D-ribose 1-methylphosphonate 5-triphosphate synthase subunit PhnI: phnI (ECDH1ME8569_3958); alpha-D-ribose 1-methylphosphonate 5-triphosphate synthase subunit PhnH: phnH (ECDH1ME8569_3959); alpha-D-ribose 1-methylphosphonate 5-triphosphate synthase subunit PhnG: phnG (ECDH1ME8569_3960).
alpha-D-Ribose 1-methylphosphonate 5-triphosphate => alpha-D-Ribose 1-methylphosphonate 5-phosphate. alpha-D-Ribose 1-methylphosphonate 5-triphosphate + H2O <=> alpha-D-Ribose 1-methylphosphonate 5-phosphate + Diphosphate (R10186, EC 3.6.1.63). Catalysed by alpha-D-ribose 1-methylphosphonate 5-triphosphate diphosphatase: phnM (ECDH1ME8569_3954).
alpha-D-Ribose 1-methylphosphonate 5-phosphate => Methane + alpha-D-Ribose 1,2-cyclic phosphate 5-phosphate. alpha-D-Ribose 1-methylphosphonate 5-phosphate + S-Adenosyl-L-methionine + Reduced acceptor <=> alpha-D-Ribose 1,2-cyclic phosphate 5-phosphate + Methane + L-Methionine + 5'-Deoxyadenosine + Acceptor (R10204, EC 4.7.1.1). Catalysed by alpha-D-ribose 1-methylphosphonate 5-phosphate C-P lyase: phnJ (ECDH1ME8569_3957).
alpha-D-Ribose 1,2-cyclic phosphate 5-phosphate => D-Ribose 1,5-bisphosphate. alpha-D-Ribose 1,2-cyclic phosphate 5-phosphate + H2O <=> D-Ribose 1,5-bisphosphate (R10205, EC 3.1.4.55). Catalysed by phosphoribosyl 1,2-cyclic phosphate phosphodiesterase: phnP (ECDH1ME8569_3951).
2-Aminoethylphosphonate => 2-Acetamidoethylphosphonate. Acetyl-CoA + 2-Aminoethylphosphonate <=> 2-Acetamidoethylphosphonate + CoA (R11479, EC 2.3.1.280). Catalysed by (aminoalkyl)phosphonate N-acetyltransferase / [protein]-L-lysine N-acetyltransferase: phnO (ECDH1ME8569_3952).
